One subsystem of 1304.1551 (emmamglass/ProbioticsAndWomensHealth), a genome-scale metabolic model of Streptococcus salivarius: 6 reactions and 7 genes.
The model file names no subsystems; reactions are grouped by the subsystem or pathway that their identifiers have in BiGG, VMH, KEGG or MetaCyc, so a group may be only a fragment of its pathway.
Gene identifiers with a prefix, such as stj:SALIVA_1382, appear to be sequence matches in KEGG and can belong to other species.

1. Catechol:oxygen 2,3-oxidoreductase(decyclizing), EC 1.13.11.2
   Catechol + O2 => 2-Hydroxymuconic semialdehyde + H+  (cytosol)
   Genes: stj:SALIVA_1382 or egv:EGCR1_08680

2. 2-Hydroxymuconate-Semialdehyde Formylhydrolase, EC 3.7.1.9
   H2O + 2-Hydroxymuconic semialdehyde => Formate + H+ + Oxopent-4-enoate  (cytosol)

3. 2,3-dihydroxybenzenesulfonate 2,3-dioxygenase, EC 1.13.11.2
   3-Sulfocatechol + H2O + O2 => 2-Hydroxymuconate + 2 H+ + Sulfite  (cytosol)
   Genes: stj:SALIVA_1382 or egv:EGCR1_08680

4. 4-oxalocrotonate tautomerase, EC 5.3.2.-, 5.3.2.6
   2-Hydroxymuconate <=> 4-Oxalocrotonate  (cytosol)
   Genes: sga:GALLO_1032

5. 4-Carboxymuconolactone carboxy-lyase, EC 4.1.1.44
   4-Carboxymuconolactone + H+ => CO2 + 3-oxoadipate-enol-lactone  (cytosol)
   Genes: frt:F7308_0288

6. 4-Carboxymethylbut-3-en-4-olide enol-lactonohydrolase, EC 3.1.1.24
   3-oxoadipate-enol-lactone + H2O <=> 3-Oxoadipate + H+  (cytosol)
   Genes: stf:Ssal_01611 or ial:IALB_0041 or bmet:BMMGA3_14860

Subsystem: Benzoate degradation